Carbohydrates and related molecules in an organism or community that the file does not name
Subsystem of GCF_964250425.1 (pascalaldo/bigg_models_data), a genome-scale metabolic model of an organism or community that the file does not name. It holds 9 reactions and 7 genes.
The model file names no subsystems; reactions are grouped by the subsystem or pathway that their identifiers have in BiGG, VMH, KEGG or MetaCyc, so a group may be only a fragment of its pathway.

1. Arabinose reductase, EC 1.1.1.2, 1.1.1.21
   L-Arabinose + H+ + Nicotinamide adenine dinucleotide phosphate - reduced <=> L Arabinitol + Nicotinamide adenine dinucleotide phosphate  (cytosol)
   Genes: CLOINNGCF_964250425_19430

2. Beta glucosidase  cellobiose, EC 3.2.1.21, 3.2.1.74
   Cellobiose + H2O => 2 D-Glucose  (extracellular space)
   Genes: CLOINNGCF_964250425_05415 or CLOINNGCF_964250425_08110

3. Beta glucosidase  methyl alpha D glucoside, EC 3.2.1.21
   H2O + Alpha Methyl D glucoside => D-Glucose + Methanol  (extracellular space)
   Genes: CLOINNGCF_964250425_08110

4. Beta glucosidase, EC 3.2.1.21
   H2O + Beta Methylglucoside => D-Glucose + Methanol  (extracellular space)
   Genes: CLOINNGCF_964250425_08110

5. Glyoxalate carboligase, EC 4.1.1.47
   2 Glyoxylate + H+ => 2 Hydroxy 3 oxopropanoate + CO2  (cytosol)

6. 2 hydroxy 3 oxopropionate reductase  NAD, EC 1.1.1.60
   (R)-Glycerate + Nicotinamide adenine dinucleotide <=> 2 Hydroxy 3 oxopropanoate + H+ + Nicotinamide adenine dinucleotide - reduced  (cytosol)
   Genes: CLOINNGCF_964250425_19390

7. Inositol catabolic reactions  lumped
   2-Inosose + ATP => ADP + Dihydroxyacetone phosphate + 2 H+ + Malonate semialdehyde  (cytosol)
   Genes: CLOINNGCF_964250425_12560

8. B phosphoglucomutase, EC 5.4.2.6
   Beta D glucose 6 phosphate <=> Beta D Glucose 1 phosphate  (cytosol)
   Genes: CLOINNGCF_964250425_08140

9. Salicin 6 phosphate glucohydrolase, EC 3.2.1.86
   H2O + Salicin 6-phosphate => 2 Hydroxymethyl phenol + D-Glucose 6-phosphate  (cytosol)
   Genes: CLOINNGCF_964250425_08110 or CLOINNGCF_964250425_10020 or (CLOINNGCF_964250425_08110 and CLOINNGCF_964250425_10020)